Cardiolipin Biosynthesis CL(14:1(9Z)/18:3(9Z,12Z,15Z)/18:3(9Z,12Z,15Z)/20:0) (SMP0097581, PW098604)

Organism: Drosophila melanogaster
Category: Metabolite Pathway / Metabolic

Summary
Cardiolipin (CL) is an important component of the inner mitochondrial membrane where it constitutes about 20% of the total lipid composition. It is essential for the optimal function of numerous enzymes that are involved in mitochondrial energy metabolism (Wikipedia). Cardiolipin biosynthesis occurs mainly in the mitochondria, but there also exists an alternative synthesis route for CDP-diacylglycerol that takes place in the endoplasmic reticulum. This second route may supplement this pathway. All membrane-localized enzymes are coloured dark green in the image. First, dihydroxyacetone phosphate (or glycerone phosphate) from glycolysis is used by the cytosolic enzyme glycerol-3-phosphate dehydrogenase [NAD(+)] to synthesize sn-glycerol 3-phosphate. Second, the mitochondrial outer membrane enzyme glycerol-3-phosphate acyltransferase esterifies an acyl-group to the sn-1 position of sn-glycerol 3-phosphate to form 1-acyl-sn-glycerol 3-phosphate (lysophosphatidic acid or LPA). Third, the enzyme 1-acyl-sn-glycerol-3-phosphate acyltransferase converts LPA into phosphatidic acid (PA or 1,2-diacyl-sn-glycerol 3-phosphate) by esterifying an acyl-group to the sn-2 position of the glycerol backbone. PA is then transferred to the inner mitochondrial membrane to continue cardiolipin synthesis. Fourth, magnesium-dependent phosphatidate cytidylyltransferase catalyzes the conversion of PA into CDP-diacylglycerol. Fifth, CDP-diacylglycerol--glycerol-3-phosphate 3-phosphatidyltransferase synthesizes phosphatidylglycerophosphate (PGP). Sixth, phosphatidylglycerophosphatase and protein-tyrosine phosphatase dephosphorylates PGP to form phosphatidylglycerol (PG). Last, cardiolipin synthase catalyzes the synthesis of cardiolipin by transferring a phosphatidyl group from a second CDP-diacylglycerol to PG. It requires a divalent metal cation cofactor.

Reactions and transport
1. NADH + Dihydroxyacetone phosphate + Hydrogen Ion => NAD + Glycerol 3-phosphate; enzyme: Glycerol-3-phosphate dehydrogenase [NAD(+)], cytoplasmic (Gpdh)
2. Myristoleoyl-CoA + Glycerol 3-phosphate => Coenzyme A + LPA(14:1(9Z)/0:0); enzyme: BcDNA.GH07066 (mino)
3. alpha-Linolenoyl-CoA + LPA(14:1(9Z)/0:0) => Coenzyme A + PA(14:1(9Z)/18:3(9Z,12Z,15Z)); enzyme: 1-acyl-sn-glycerol-3-phosphate acyltransferase (Agpat1)
4. Transport: PA(14:1(9Z)/18:3(9Z,12Z,15Z)) [Mitochondrial Outer Membrane] => PA(14:1(9Z)/18:3(9Z,12Z,15Z)) [Mitochondrial Inner Membrane]
5. Cytidine triphosphate + PA(14:1(9Z)/18:3(9Z,12Z,15Z)) => CDP-DG(14:1(9Z)/18:3(9Z,12Z,15Z)) + Pyrophosphate; enzyme: Phosphatidate cytidylyltransferase (CdsA-RA); EC 2.7.7.41
6. CDP-DG(14:1(9Z)/18:3(9Z,12Z,15Z)) + Glycerol 3-phosphate => Cytidine monophosphate + PGP(14:1(9Z)/18:3(9Z,12Z,15Z)); enzyme: CDP-diacylglycerol--glycerol-3-phosphate 3-phosphatidyltransferase (PL D); EC 2.7.8.5
7. Water + PGP(14:1(9Z)/18:3(9Z,12Z,15Z)) => PG(14:1(9Z)/18:3(9Z,12Z,15Z)) + Phosphate; enzyme: Phosphatidylglycerophosphatase and protein-tyrosine phosphatase 1 (PTPMT1)
8. CDP-DG(18:3(9Z,12Z,15Z)/20:0) + PG(14:1(9Z)/18:3(9Z,12Z,15Z)) => Cytidine monophosphate + CL(14:1(9Z)/18:3(9Z,12Z,15Z)/18:3(9Z,12Z,15Z)/20:0); enzyme: Probable cardiolipin synthase (CMP-forming) (CLS)

Linked pathways
Glycolysis via Dihydroxyacetone phosphate

Proteins
Phosphatidate cytidylyltransferase (CdsA-RA, B6IDT4); BcDNA.GH07066 (mino, Q9Y137); 1-acyl-sn-glycerol-3-phosphate acyltransferase (Agpat1, Q9VYJ4); Glycerol-3-phosphate dehydrogenase [NAD(+)], cytoplasmic (Gpdh, Q9VML0); CDP-diacylglycerol--glycerol-3-phosphate 3-phosphatidyltransferase (PL D, Q9VE36); Phosphatidylglycerophosphatase and protein-tyrosine phosphatase 1 (PTPMT1, Q9VCI6); Probable cardiolipin synthase (CMP-forming) (CLS, Q9VBN4)

Metabolites
CDP-DG(14:1(9Z)/18:3(9Z,12Z,15Z)); CDP-DG(18:3(9Z,12Z,15Z)/20:0); CL(14:1(9Z)/18:3(9Z,12Z,15Z)/18:3(9Z,12Z,15Z)/20:0); Coenzyme A; Cytidine monophosphate; Cytidine triphosphate; Dihydroxyacetone phosphate; Glycerol 3-phosphate; Hydrogen Ion; LPA(14:1(9Z)/0:0); Myristoleoyl-CoA; NAD; NADH; PA(14:1(9Z)/18:3(9Z,12Z,15Z)); PG(14:1(9Z)/18:3(9Z,12Z,15Z)); PGP(14:1(9Z)/18:3(9Z,12Z,15Z)); Phosphate; Pyrophosphate; Water; alpha-Linolenoyl-CoA

References
PMID 21676256, PMID 22409430, PMID 21985965, PMID 10731132, PMID 12537568, PMID 12537572